One subsystem of AGORA2 Escherichia coli O104 H4 str 11 4632 C1, a genome-scale metabolic model of Escherichia coli O104 H4 str 11 4632 C1, version 2.01: 17 reactions and 25 genes.

reaction | equation | compartment | EC | gene rule | PMID
5aizc decarboxylase | 5-amino-1-(5-phospho-D-ribosyl)imidazole-4-carboxylate + H+ -> 5-amino-1-(5-phospho-D-ribosyl)imidazole + CO2 | cytosol | 4.1.1.21 | (EUKG_RS14595 and EUKG_RS14590) or EUKG_RS14595 or EUKG_RS14590 | -
5-Hydroxyisourate amidohydrolase | 5-Hydroxyisourate + H2O <-> 5-Hydroxy-2-oxo-4-ureido-2,5-dihydro-1H-imidazole-5-carboxylate + H+ | cytosol | - | WP_000126556.1 or EUKG_RS11080 | -
Adenosine Deaminase | Adenosine + H2O + H+ -> Inosine + Ammonium | cytosol | 3.5.4.4 | WP_000567490.1 or EUKG_RS08125 | -
Purine-Nucleoside Phosphorylase (Inosine) | Inosine + phosphate <-> Hypoxanthine + alpha-D-Ribose 1-phosphate | cytosol | 2.4.2.1, 2.4.2.15 | EUKG_RS17260 or EUKG_RS03525 or (WP_000084573.1 or WP_000224877.1) | -
Purine-Nucleoside Phosphorylase (Deoxyinosine) | Deoxyinosine + phosphate <-> 2-Deoxy-D-ribose 1-phosphate + Hypoxanthine | cytosol | 2.4.2.1, 2.4.2.4 | EUKG_RS17260 or EUKG_RS03525 or (WP_000084573.1 or WP_000224877.1) | -
Purine-Nucleoside Phosphorylase (Deoxyadenosine) | 2-deoxyadenosine + phosphate <-> 2-Deoxy-D-ribose 1-phosphate + Adenine | cytosol | 2.4.2.1 | EUKG_RS17260 or EUKG_RS03525 or (WP_000224877.1 or WP_000084573.1) | -
Purine-Nucleoside Phosphorylase (Deoxyguanosine) | Deoxyguanosine + phosphate <-> 2-Deoxy-D-ribose 1-phosphate + Guanine | cytosol | 2.4.2.1, 2.4.2.4 | EUKG_RS17260 or EUKG_RS03525 or (WP_000224877.1 or WP_000084573.1) | -
Guanine Deaminase | Guanine + H2O + H+ -> Ammonium + Xanthine | cytosol | 3.5.4.3 | (EUKG_RS01260 or WP_001295158.1) or (EUKG_RS08125 or WP_000567490.1) | -
Xanthine phosphoribosyltransferase, reversible | Diphosphate + Xanthosine 5-phosphate <-> 5-Phospho-alpha-D-ribose 1-diphosphate + Xanthine | cytosol | 2.4.2.22, 2.4.2.8 | EUKG_RS16595 or EUKG_RS15930 or WP_001291990.1 | -
Xanthine:NAD+ Oxidoreductase | H2O + NAD+ + Xanthine -> H+ + NADH + Urate | cytosol | 1.17.1.4 | EUKG_RS15720 or (EUKG_RS01345 and EUKG_RS01335 and EUKG_RS01340) | -
Purine-Nucleoside Phosphorylase (Guanosine) | Guanosine + phosphate <-> Guanine + alpha-D-Ribose 1-phosphate | cytosol | 2.4.2.1, 2.4.2.15 | EUKG_RS17260 or EUKG_RS03525 or (WP_000084573.1 or WP_000224877.1) | -
Purine nucleoside:orthophosphate ribosyltransferase | Nebularine + phosphate <-> Purine + alpha-D-Ribose 1-phosphate | cytosol | - | WP_000224877.1 or WP_000084573.1 | -
adenosine hydrolase | Adenosine + H2O -> Adenine + D-ribose | cytosol | 3.2.2.8 | EUKG_RS04780 or EUKG_RS17050 | -
allantoinase | Allantoin + H2O -> allantoate + H+ | cytosol | 3.5.2.5 | EUKG_RS14645 | -
5-Nucleotidase (IMP) | H2O + IMP -> Inosine + phosphate | cytosol | 3.1.3.5, 3.1.3.99 | EUKG_RS14795 | -
ureidoglycolate dehydrogenase | NAD+ + (-)-Ureidoglycolate -> H+ + NADH + Oxalureate | cytosol | 1.1.1.154 | (EUKG_RS14620 or WP_000703879.1) or (WP_000703879.1 or EUKG_RS14620) | -
(S)-urdglyc[c]:nad[c]P+ oxidoreductase | NADP+ + (-)-Ureidoglycolate <-> H+ + NADPH + Oxalureate | cytosol | 1.1.1.154 | (EUKG_RS14620 or WP_000703879.1) or (EUKG_RS14620 or WP_000703879.1) | -

Subsystem: Purine catabolism